Fatty acid activation in an organism or community that the file does not name
Subsystem of SRR9275463.asm1 (Gibbons-Lab/2021_microbiome_course_data), a genome-scale metabolic model of an organism or community that the file does not name. It holds 7 reactions and 6 genes.
The model file names no subsystems; reactions are grouped by the subsystem or pathway that their identifiers have in BiGG, VMH, KEGG or MetaCyc, so a group may be only a fragment of its pathway.

- ATP + CoA + Hexadecanoate (n-C16:0) => AMP + Palmitoyl-CoA (n-C16:0CoA) + Diphosphate in the cytosol. Fatty acid  CoA ligase  hexadecanoate (EC 6.2.1.3), encoded by k141_35_18 or k141_54_38 or k141_63_47 or k141_69_56 or k141_77_191.
- ATP + CoA + Hexadecenoate (n-C16:1) => AMP + Hexadecenoyl-CoA (n-C16:1CoA) + Diphosphate in the cytosol. Fatty acid  CoA ligase  hexadecenoate, encoded by k141_35_18 or k141_54_38 or k141_63_47 or k141_69_56 or k141_77_191.
- ATP + CoA + Octadecanoate (n-C18:0) => AMP + Diphosphate + Stearoyl-CoA (n-C18:0CoA) in the cytosol. Fatty acid  CoA ligase  octadecanoate (EC 6.2.1.3), encoded by k141_35_18 or k141_54_38 or k141_63_47 or k141_69_56 or k141_77_191.
- ATP + CoA + Octadecenoate (n-C18:1) => AMP + Octadecenoyl-CoA (n-C18:1CoA) + Diphosphate in the cytosol. Fatty acid  CoA ligase  octadecenoate, encoded by k141_35_18 or k141_54_38 or k141_63_47 or k141_69_56 or k141_71_39 or k141_77_191.
- ATP + CoA + Vaccenic acid => AMP + Diphosphate + Vaccenyl coenzyme A in the cytosol. Fatty-acid--CoA ligase, encoded by k141_35_18 or k141_77_191.
- ATP + CoA + Linoleic acid (all cis C18:2) n-6 => AMP + Linoleic coenzyme A + Diphosphate in the cytosol. Linoleic acid:CoA ligase (AMP-forming) (EC 6.2.1.3), encoded by k141_35_18 or k141_54_38 or k141_63_47 or k141_69_56 or k141_77_191.
- ATP + CoA + Octanoate (n-C8:0) => AMP + Octanoyl-CoA (n-C8:0CoA) + Diphosphate in the cytosol. Fatty-acid--CoA ligase (octanoate) (EC 6.2.1.3), encoded by k141_35_18 or k141_54_38 or k141_63_47 or k141_69_56 or k141_77_191.

Genes: k141_35_18, k141_54_38, k141_63_47, k141_69_56, k141_77_191, k141_71_39